ecYeast9-isozyme (HanhanXioyoge/ECOMAP): Transport (part 12 of 37)
Organism: Saccharomyces cerevisiae S288C
5314 reactions and 664 genes.
The model file names no subsystems; reactions are grouped by the subsystem or pathway that their identifiers have in BiGG, VMH, KEGG or MetaCyc, so a group may be only a fragment of its pathway.

- acetyl-CoA [peroxisome] + H2O [peroxisome] + oxaloacetate [peroxisome] + 1.27512 prot_pool [cytoplasm] => citrate [peroxisome] + coenzyme A [peroxisome] + H+ [peroxisome]. citrate synthase, peroxisomal (EC 2.3.3.16), encoded by CIT2.
- citrate [peroxisome] + isocitrate [cytoplasm] => citrate [cytoplasm] + isocitrate [peroxisome]. citrate/isocitrate antiport (reversible), no gene assigned.
- 2-oxoglutarate [mitochondrion] + citrate [cytoplasm] + 0.772019 prot_pool [cytoplasm] => 2-oxoglutarate [cytoplasm] + citrate [mitochondrion]. AKG transporter, mitochonrial (reversible), encoded by YHM2.
- 2-oxoadipic acid [mitochondrion] + 2-oxoglutarate [cytoplasm] + 0.767999 prot_pool [cytoplasm] => 2-oxoadipic acid [cytoplasm] + 2-oxoglutarate [mitochondrion]. 2-oxoadipate and 2-oxoglutarate transport, encoded by ODC2.
- 2-oxoadipic acid [cytoplasm] + 2-oxoglutarate [mitochondrion] + 0.767999 prot_pool [cytoplasm] => 2-oxoadipic acid [mitochondrion] + 2-oxoglutarate [cytoplasm]. 2-oxoadipate and 2-oxoglutarate transport (reversible), encoded by ODC2.
- 2-oxoadipic acid [mitochondrion] + 2-oxoglutarate [cytoplasm] + 0.772493 prot_pool [cytoplasm] => 2-oxoadipic acid [cytoplasm] + 2-oxoglutarate [mitochondrion]. 2-oxoadipate and 2-oxoglutarate transport, encoded by ODC1.
- 2-oxoadipic acid [cytoplasm] + 2-oxoglutarate [mitochondrion] + 0.772493 prot_pool [cytoplasm] => 2-oxoadipic acid [mitochondrion] + 2-oxoglutarate [cytoplasm]. 2-oxoadipate and 2-oxoglutarate transport (reversible), encoded by ODC1.
- 2-oxoglutarate [cytoplasm] + citrate [mitochondrion] + 0.772019 prot_pool [cytoplasm] => 2-oxoglutarate [mitochondrion] + citrate [cytoplasm]. AKG transporter, mitochonrial, encoded by YHM2.
- 2-oxoglutarate [mitochondrion] + L-isoleucine [mitochondrion] + 0.0112651 prot_pool [cytoplasm] => (S)-3-methyl-2-oxopentanoate [mitochondrion] + L-glutamate [mitochondrion]. isoleucine transaminase (EC 2.6.1.42), encoded by BAT1.
- (S)-3-methyl-2-oxopentanoate [mitochondrion] + L-glutamate [mitochondrion] + 0.0112651 prot_pool [cytoplasm] => 2-oxoglutarate [mitochondrion] + L-isoleucine [mitochondrion]. isoleucine transaminase (reversible) (EC 2.6.1.42), encoded by BAT1.
- 2-oxoglutarate [mitochondrion] + L-alanine [mitochondrion] + 3.02965 prot_pool [cytoplasm] => L-glutamate [mitochondrion] + pyruvate [mitochondrion]. L-alanine transaminase (EC 2.6.1.2), encoded by ALT1.
- 2-acetamido-5-oxopentanoate [mitochondrion] + L-glutamate [mitochondrion] + 8.36577 prot_pool [cytoplasm] => 2-oxoglutarate [mitochondrion] + N(2)-acetyl-L-ornithine [mitochondrion]. acteylornithine transaminase (EC 2.6.1.11), encoded by ARG8.
- 2-oxoglutarate [mitochondrion] + erythro-4-hydroxy-L-glutamic acid [mitochondrion] + 0.0446817 prot_pool [cytoplasm] => 4-hydroxy-2-oxoglutarate [mitochondrion] + L-glutamate [mitochondrion]. L-erythro-4-hydroxyglutamate:2-oxoglutarate aminotransferase (EC 2.6.1.1), encoded by AAT1.
- 4-hydroxy-2-oxoglutarate [mitochondrion] => 4-hydroxy-2-oxoglutarate [cytoplasm]. 4-hydroxy-2-oxoglutarate transport (reversible), no gene assigned.
- 4-hydroxy-2-oxoglutarate [cytoplasm] => 4-hydroxy-2-oxoglutarate [mitochondrion]. 4-hydroxy-2-oxoglutarate transport, no gene assigned.
- 4-hydroxy-2-oxoglutarate [cytoplasm] => 4-hydroxy-2-oxoglutarate [peroxisome]. 4-hydroxy-2-oxoglutarate transport, no gene assigned.
- 4-hydroxy-2-oxoglutarate [peroxisome] => 4-hydroxy-2-oxoglutarate [cytoplasm]. 4-hydroxy-2-oxoglutarate transport (reversible), no gene assigned.
- L-glutamate [mitochondrion] + oxaloacetate [mitochondrion] + 0.0214739 prot_pool [cytoplasm] => 2-oxoglutarate [mitochondrion] + L-aspartate [mitochondrion]. aspartate transaminase (EC 2.6.1.1), encoded by AAT1. Closed in the default model.
- 2-oxoglutarate [mitochondrion] + L-leucine [mitochondrion] + 0.0134855 prot_pool [cytoplasm] => 4-methyl-2-oxopentanoate [mitochondrion] + L-glutamate [mitochondrion]. leucine transaminase (EC 2.6.1.42), encoded by BAT1.
- 4-methyl-2-oxopentanoate [mitochondrion] + L-glutamate [mitochondrion] + 0.0112651 prot_pool [cytoplasm] => 2-oxoglutarate [mitochondrion] + L-leucine [mitochondrion]. leucine transaminase (reversible) (EC 2.6.1.42), encoded by BAT1.
- 2-oxoglutarate [mitochondrion] + H+ [mitochondrion] + lipoamide [mitochondrion] + 0.0995318 prot_pool [cytoplasm] => carbon dioxide [mitochondrion] + S(8)-succinyldihydrolipoamide [mitochondrion]. oxoglutarate dehydrogenase (lipoamide) (EC 1.2.4.2, 1.8.1.4, 2.3.1.61), encoded by KGD2 and LPD1 and KGD1 and KGD4.
- coenzyme A [mitochondrion] + S(8)-succinyldihydrolipoamide [mitochondrion] + 0.0392956 prot_pool [cytoplasm] => dihydrolipoamide [mitochondrion] + succinyl-CoA [mitochondrion]. oxoglutarate dehydrogenase (dihydrolipoamide S-succinyltransferase) (EC 1.2.4.2, 1.8.1.4, 2.3.1.61), encoded by KGD2 and LPD1 and KGD1 and KGD4.
- dihydrolipoamide [mitochondrion] + NAD [mitochondrion] + 0.071599 prot_pool [cytoplasm] => H+ [mitochondrion] + lipoamide [mitochondrion] + NADH [mitochondrion]. glycine-cleavage complex (lipoamide) (EC 1.2.4.2, 1.4.4.2, 1.8.1.4, 2.1.2.10, 2.3.1.61), encoded by GCV3 and GCV1 and LPD1 and GCV2.
- H+ [mitochondrion] + L-glycine [mitochondrion] + lipoamide [mitochondrion] + 0.0991795 prot_pool [cytoplasm] => carbon dioxide [mitochondrion] + S(8)-aminomethyldihydrolipoamide [mitochondrion]. glycine-cleavage complex (lipoamide) (EC 1.4.4.2, 1.8.1.4, 2.1.2.10), encoded by GCV3 and GCV1 and LPD1 and GCV2.
- S(8)-aminomethyldihydrolipoamide [mitochondrion] + THF [mitochondrion] + 0.0391566 prot_pool [cytoplasm] => 5,10-methylenetetrahydrofolate [mitochondrion] + ammonium [mitochondrion] + dihydrolipoamide [mitochondrion]. glycine-cleavage system (lipoamide) (EC 1.4.4.2, 1.8.1.4, 2.1.2.10), encoded by GCV3 and GCV1 and LPD1 and GCV2.
- 5,10-methylenetetrahydrofolate [mitochondrion] + NADP(+) [mitochondrion] + 0.0340053 prot_pool [cytoplasm] => 5,10-methenyl-THF [mitochondrion] + NADPH [mitochondrion]. methylenetetrahydrofolate dehydrogenase (NADP) (EC 1.5.1.5, 3.5.4.9, 6.3.4.3), encoded by MIS1.
- 5,10-methenyl-THF [mitochondrion] + H2O [mitochondrion] + 0.0340053 prot_pool [cytoplasm] => 10-formyl-THF [mitochondrion] + H+ [mitochondrion]. methenyltetrahydrifikate cyclohydrolase (EC 1.5.1.5, 3.5.4.9, 6.3.4.3), encoded by MIS1.
- 10-formyl-THF [mitochondrion] + H+ [mitochondrion] + 0.0340053 prot_pool [cytoplasm] => 5,10-methenyl-THF [mitochondrion] + H2O [mitochondrion]. methenyltetrahydrifikate cyclohydrolase (reversible) (EC 1.5.1.5, 3.5.4.9, 6.3.4.3), encoded by MIS1.
- 5,10-methenyl-THF [mitochondrion] + NADPH [mitochondrion] + 0.0340053 prot_pool [cytoplasm] => 5,10-methylenetetrahydrofolate [mitochondrion] + NADP(+) [mitochondrion]. methylenetetrahydrofolate dehydrogenase (NADP) (reversible) (EC 1.5.1.5, 3.5.4.9, 6.3.4.3), encoded by MIS1.
- acetaldehyde [mitochondrion] + H2O [mitochondrion] + NADP(+) [mitochondrion] + 0.438665 prot_pool [cytoplasm] => acetate [mitochondrion] + 2 H+ [mitochondrion] + NADPH [mitochondrion]. aldehyde dehydrogenase (acetylaldehyde, NADP) (EC 1.2.1.5), encoded by ALD5.
- acetate [mitochondrion] + ATP [mitochondrion] + coenzyme A [mitochondrion] + 0.352301 prot_pool [cytoplasm] => acetyl-CoA [mitochondrion] + AMP [mitochondrion] + diphosphate [mitochondrion]. acetyl-CoA synthetase (EC 6.2.1.1), encoded by ACS1.
- acetyl-CoA [mitochondrion] + H2O [mitochondrion] + 2.2464 prot_pool [cytoplasm] => acetate [mitochondrion] + coenzyme A [mitochondrion] + H+ [mitochondrion]. acetyl-CoA hydrolase (EC 3.1.2.1), encoded by ACH1.
- acetate [mitochondrion] + succinyl-CoA [mitochondrion] + 2.2464 prot_pool [cytoplasm] => acetyl-CoA [mitochondrion] + succinate [mitochondrion]. succinyl-CoA:acetate CoA transferase (EC 3.1.2.1), encoded by ACH1.
- acetyl-CoA [mitochondrion] + H2O [mitochondrion] + oxaloacetate [mitochondrion] + 0.104899 prot_pool [cytoplasm] => citrate [mitochondrion] + coenzyme A [mitochondrion] + H+ [mitochondrion]. citrate synthase (EC 2.3.3.1), encoded by CIT1.
- citrate [mitochondrion] + 0.165828 prot_pool [cytoplasm] => cis-aconitate [mitochondrion] + H2O [mitochondrion]. citrate to cis-aconitate(3-) (EC 4.2.1.3), encoded by ACO1.
- cis-aconitate [mitochondrion] + H2O [mitochondrion] + 0.165828 prot_pool [cytoplasm] => isocitrate [mitochondrion]. cis-aconitate(3-) to isocitrate (EC 4.2.1.3), encoded by ACO1.
- isocitrate [mitochondrion] + 0.165828 prot_pool [cytoplasm] => cis-aconitate [mitochondrion] + H2O [mitochondrion]. cis-aconitate(3-) to isocitrate (reversible) (EC 4.2.1.3), encoded by ACO1.
- cis-aconitate [mitochondrion] + H2O [mitochondrion] + 0.165828 prot_pool [cytoplasm] => citrate [mitochondrion]. citrate to cis-aconitate(3-) (reversible) (EC 4.2.1.3), encoded by ACO1.
- (S)-malate [cytoplasm] + citrate [mitochondrion] + 0.726581 prot_pool [cytoplasm] => (S)-malate [mitochondrion] + citrate [cytoplasm]. citrate transport (reversible), encoded by CTP1.
- (S)-malate [mitochondrion] + 0.0142652 prot_pool [cytoplasm] => fumarate [mitochondrion] + H2O [mitochondrion]. fumarase (reversible) (EC 4.2.1.2), encoded by FUM1.
- fumarate [mitochondrion] + H2O [mitochondrion] + 0.0142652 prot_pool [cytoplasm] => (S)-malate [mitochondrion]. fumarase (EC 4.2.1.2), encoded by FUM1.
- (S)-malate [mitochondrion] + NAD [mitochondrion] + 0.0520104 prot_pool [cytoplasm] => H+ [mitochondrion] + NADH [mitochondrion] + oxaloacetate [mitochondrion]. malate dehydrogenase (EC 1.1.1.37), encoded by MDH1.
- H2O [mitochondrion] + oxaloacetate [mitochondrion] + propionyl-CoA [mitochondrion] + 0.105786 prot_pool [cytoplasm] => 2-methylcitrate [mitochondrion] + coenzyme A [mitochondrion] + H+ [mitochondrion]. 2-methylcitrate synthase (EC 2.3.3.1), encoded by CIT3.
- 2-methylcitrate [mitochondrion] + 11.2682 prot_pool [cytoplasm] => (2S,3R)-3-hydroxybutane-1,2,3-tricarboxylic acid [mitochondrion]. aconitase (EC 4.2.1.79), encoded by PDH1.
- (2S,3R)-3-hydroxybutane-1,2,3-tricarboxylic acid [mitochondrion] + 11.2682 prot_pool [cytoplasm] => 2-methylcitrate [mitochondrion]. aconitase (reversible) (EC 4.2.1.79), encoded by PDH1.
- (2S,3R)-3-hydroxybutane-1,2,3-tricarboxylic acid [mitochondrion] + 1.36734 prot_pool [cytoplasm] => pyruvate [mitochondrion] + succinate [mitochondrion]. methylisocitrate lyase (EC 4.1.3.30), encoded by ICL2.
- 2-oxobutanoate [mitochondrion] + H+ [mitochondrion] + pyruvate [mitochondrion] + 0.50011 prot_pool [cytoplasm] => (S)-2-acetyl-2-hydroxybutanoate [mitochondrion] + carbon dioxide [mitochondrion]. 2-aceto-2-hydroxybutanoate synthase (EC 2.2.1.6), encoded by ILV6 and ILV2.
- (S)-2-acetyl-2-hydroxybutanoate [mitochondrion] + H+ [mitochondrion] + NADPH [mitochondrion] + 0.673467 prot_pool [cytoplasm] => (2R,3R)-2,3-dihydroxy-3-methylpentanoate [mitochondrion] + NADP(+) [mitochondrion]. ketol-acid reductoisomerase (2-aceto-2-hydroxybutanoate) (EC 1.1.1.86), encoded by ILV5.
- (2R,3R)-2,3-dihydroxy-3-methylpentanoate [mitochondrion] + 0.230361 prot_pool [cytoplasm] => (S)-3-methyl-2-oxopentanoate [mitochondrion] + H2O [mitochondrion]. dihydroxy-acid dehydratase (2,3-dihydroxy-3-methylpentanoate) (EC 4.2.1.9), encoded by ILV3.
- (S)-3-methyl-2-oxopentanoate [mitochondrion] => (S)-3-methyl-2-oxopentanoate [cytoplasm]. 3-methyl-2-oxopentanoate transport (reversible), no gene assigned.
- (S)-3-methyl-2-oxopentanoate [cytoplasm] => (S)-3-methyl-2-oxopentanoate [mitochondrion]. 3-methyl-2-oxopentanoate transport, no gene assigned.
- (S)-3-methyl-2-oxopentanoate [cytoplasm] => (S)-3-methyl-2-oxopentanoate [extracellular]. 3-methyl-oxopentanoate trasport (reversible), no gene assigned.
- (S)-3-methyl-2-oxopentanoate [extracellular] => (S)-3-methyl-2-oxopentanoate [cytoplasm]. 3-methyl-oxopentanoate trasport, no gene assigned.
- acetaldehyde [mitochondrion] + H2O [mitochondrion] + NADP(+) [mitochondrion] + 0.438904 prot_pool [cytoplasm] => acetate [mitochondrion] + 2 H+ [mitochondrion] + NADPH [mitochondrion]. aldehyde dehydrogenase (acetylaldehyde, NADP) (EC 1.2.1.5), encoded by ALD4.
- acetate [mitochondrion] + L-cysteine [mitochondrion] + 0.141538 prot_pool [cytoplasm] => O-acetyl-L-serine [mitochondrion] + hydrogen sulfide [mitochondrion]. O3-acetyl-L-serine:hydrogen-sulfide 2-amino-2-carboxyethyltransferase; O3-acetyl-L-serine acetate-lyase (adding hydrogen sulfide) (reversible) (EC 2.5.1.47), encoded by MCY1.
- O-acetyl-L-serine [mitochondrion] + hydrogen sulfide [mitochondrion] + 0.0512464 prot_pool [cytoplasm] => acetate [mitochondrion] + L-cysteine [mitochondrion]. O3-acetyl-L-serine:hydrogen-sulfide 2-amino-2-carboxyethyltransferase; O3-acetyl-L-serine acetate-lyase (adding hydrogen sulfide) (EC 2.5.1.47), encoded by MCY1.
- (sulfur carrier)-H [mitochondrion] + L-cysteine [mitochondrion] + 17.3905 prot_pool [cytoplasm] => L-alanine [mitochondrion] + (sulfur carrier)-SH [mitochondrion]. L-cysteine:sulfur-acceptor sulfurtransferase (EC 2.8.1.7), encoded by NFS1.
- L-alanine [mitochondrion] => L-alanine [cytoplasm]. L-alanine transport, no gene assigned.
- H+ [cytoplasm] + L-alanine [cytoplasm] + 1.57342 prot_pool [cytoplasm] => H+ [extracellular] + L-alanine [extracellular]. L-alanine transport (reversible), encoded by AGP1.
- H+ [extracellular] + L-alanine [extracellular] + 1.57342 prot_pool [cytoplasm] => H+ [cytoplasm] + L-alanine [cytoplasm]. L-alanine transport, encoded by AGP1.
- H+ [cytoplasm] + L-alanine [cytoplasm] + 1.48275 prot_pool [cytoplasm] => H+ [extracellular] + L-alanine [extracellular]. L-alanine transport (reversible), encoded by GAP1.
- H+ [extracellular] + L-alanine [extracellular] + 1.48275 prot_pool [cytoplasm] => H+ [cytoplasm] + L-alanine [cytoplasm]. L-alanine transport, encoded by GAP1.
- H+ [cytoplasm] + L-alanine [cytoplasm] + 1.55348 prot_pool [cytoplasm] => H+ [extracellular] + L-alanine [extracellular]. L-alanine transport (reversible), encoded by PUT4.
- H+ [extracellular] + L-alanine [extracellular] + 1.55348 prot_pool [cytoplasm] => H+ [cytoplasm] + L-alanine [cytoplasm]. L-alanine transport, encoded by PUT4.
- H+ [cytoplasm] + L-alanine [cytoplasm] + 1.53787 prot_pool [cytoplasm] => H+ [extracellular] + L-alanine [extracellular]. L-alanine transport (reversible), encoded by DIP5.
- H+ [extracellular] + L-alanine [extracellular] + 1.53787 prot_pool [cytoplasm] => H+ [cytoplasm] + L-alanine [cytoplasm]. L-alanine transport, encoded by DIP5.
- H+ [cytoplasm] + L-alanine [cytoplasm] => H+ [vacuole] + L-alanine [vacuole]. L-alanine transport in via proton symport, no gene assigned.
- L-methionine [vacuole] + L-alanine [vacuole] + 0.559298 prot_pool [cytoplasm] => H2O [vacuole] + Met-Ala [vacuole]. Methionine aminopeptidase 2 (MAP 2) (MetAP 2) (EC 3.4.11.18) (Peptidase M) (reversible), encoded by MAP2.
- H2O [vacuole] + Met-Ala [vacuole] + 0.559298 prot_pool [cytoplasm] => L-methionine [vacuole] + L-alanine [vacuole]. Methionine aminopeptidase 2 (MAP 2) (MetAP 2) (EC 3.4.11.18) (Peptidase M), encoded by MAP2.
- L-methionine [vacuole] + L-alanine [vacuole] + 0.510511 prot_pool [cytoplasm] => H2O [vacuole] + Met-Ala [vacuole]. Methionine aminopeptidase 2 (MAP 2) (MetAP 2) (EC 3.4.11.18) (Peptidase M) (reversible), encoded by MAP1.
- H2O [vacuole] + Met-Ala [vacuole] + 0.510511 prot_pool [cytoplasm] => L-methionine [vacuole] + L-alanine [vacuole]. Methionine aminopeptidase 2 (MAP 2) (MetAP 2) (EC 3.4.11.18) (Peptidase M), encoded by MAP1.
- L-methionine [vacuole] => L-methionine [cytoplasm]. L-methionine transport, vacuoluar (reversible), no gene assigned.
- H+ [cytoplasm] + L-methionine [cytoplasm] + 1.53047 prot_pool [cytoplasm] => H+ [extracellular] + L-methionine [extracellular]. L-methionine transport (reversible), encoded by BAP2.
- H+ [extracellular] + L-methionine [extracellular] + 1.53047 prot_pool [cytoplasm] => H+ [cytoplasm] + L-methionine [cytoplasm]. L-methionine transport, encoded by BAP2.
- H+ [cytoplasm] + L-methionine [cytoplasm] + 1.57342 prot_pool [cytoplasm] => H+ [extracellular] + L-methionine [extracellular]. L-methionine transport (reversible), encoded by AGP1.
- H+ [extracellular] + L-methionine [extracellular] + 1.57342 prot_pool [cytoplasm] => H+ [cytoplasm] + L-methionine [cytoplasm]. L-methionine transport, encoded by AGP1.
- H+ [cytoplasm] + L-methionine [cytoplasm] + 1.52134 prot_pool [cytoplasm] => H+ [extracellular] + L-methionine [extracellular]. L-methionine transport (reversible), encoded by BAP3.
- H+ [extracellular] + L-methionine [extracellular] + 1.52134 prot_pool [cytoplasm] => H+ [cytoplasm] + L-methionine [cytoplasm]. L-methionine transport, encoded by BAP3.
- H+ [cytoplasm] + L-methionine [cytoplasm] + 1.6621 prot_pool [cytoplasm] => H+ [extracellular] + L-methionine [extracellular]. L-methionine transport (reversible), encoded by GNP1.
- H+ [extracellular] + L-methionine [extracellular] + 1.6621 prot_pool [cytoplasm] => H+ [cytoplasm] + L-methionine [cytoplasm]. L-methionine transport, encoded by GNP1.
- H+ [cytoplasm] + L-methionine [cytoplasm] + 1.42776 prot_pool [cytoplasm] => H+ [extracellular] + L-methionine [extracellular]. L-methionine transport (reversible), encoded by MUP1.
- H+ [extracellular] + L-methionine [extracellular] + 1.42776 prot_pool [cytoplasm] => H+ [cytoplasm] + L-methionine [cytoplasm]. L-methionine transport, encoded by MUP1.
- H+ [cytoplasm] + L-methionine [cytoplasm] + 1.36902 prot_pool [cytoplasm] => H+ [extracellular] + L-methionine [extracellular]. L-methionine transport (reversible), encoded by MUP3.
- H+ [extracellular] + L-methionine [extracellular] + 1.36902 prot_pool [cytoplasm] => H+ [cytoplasm] + L-methionine [cytoplasm]. L-methionine transport, encoded by MUP3.
- H+ [cytoplasm] + L-methionine [cytoplasm] + 1.48275 prot_pool [cytoplasm] => H+ [extracellular] + L-methionine [extracellular]. L-methionine transport (reversible), encoded by GAP1.
- H+ [extracellular] + L-methionine [extracellular] + 1.48275 prot_pool [cytoplasm] => H+ [cytoplasm] + L-methionine [cytoplasm]. L-methionine transport, encoded by GAP1.
- L-methionine [cytoplasm] => L-methionine [vacuole]. L-methionine transport, vacuoluar, no gene assigned.
- L-alanine [vacuole] + L-glycine [vacuole] + 0.000476251 prot_pool [cytoplasm] => H2O [vacuole] + Ala-Gly [vacuole]. Vacuolar aminopeptidase 1 (EC 3.4.11.22) (Aminopeptidase yscI) (Leucine aminopeptidase IV) (LAPIV) (Lysosomal aminopeptidase III) (Polypeptidase) (Vacuolar aminopeptidase I) (reversible), encoded by APE1.
- H2O [vacuole] + Ala-Gly [vacuole] + 0.000476251 prot_pool [cytoplasm] => L-alanine [vacuole] + L-glycine [vacuole]. Vacuolar aminopeptidase 1 (EC 3.4.11.22) (Aminopeptidase yscI) (Leucine aminopeptidase IV) (LAPIV) (Lysosomal aminopeptidase III) (Polypeptidase) (Vacuolar aminopeptidase I), encoded by APE1.
- L-leucine [vacuole] + L-alanine [vacuole] + 0.000476251 prot_pool [cytoplasm] => H2O [vacuole] + Ala-Leu [vacuole]. Vacuolar aminopeptidase 1 (EC 3.4.11.22) (Aminopeptidase yscI) (Leucine aminopeptidase IV) (LAPIV) (Lysosomal aminopeptidase III) (Polypeptidase) (Vacuolar aminopeptidase I) (reversible), encoded by APE1.
- H2O [vacuole] + Ala-Leu [vacuole] + 0.000476251 prot_pool [cytoplasm] => L-leucine [vacuole] + L-alanine [vacuole]. Vacuolar aminopeptidase 1 (EC 3.4.11.22) (Aminopeptidase yscI) (Leucine aminopeptidase IV) (LAPIV) (Lysosomal aminopeptidase III) (Polypeptidase) (Vacuolar aminopeptidase I), encoded by APE1.
- L-leucine [vacuole] + 1.32891 prot_pool [cytoplasm] => L-leucine [cytoplasm]. L-leucine transport, vacuoluar, encoded by ATG22.
- L-leucine [cytoplasm] + 1.32891 prot_pool [cytoplasm] => L-leucine [vacuole]. L-leucine transport, vacuoluar (reversible), encoded by ATG22.
- H+ [vacuole] + L-leucine [vacuole] + 1.70413 prot_pool [cytoplasm] => H+ [cytoplasm] + L-leucine [cytoplasm]. L-leucine transport, vacuoluar, encoded by AVT3.
- H+ [vacuole] + L-leucine [cytoplasm] + 1.47575 prot_pool [cytoplasm] => H+ [cytoplasm] + L-leucine [vacuole]. L-leucine transport, vacuoluar, encoded by AVT1.
- H+ [vacuole] + L-leucine [vacuole] + 1.80727 prot_pool [cytoplasm] => H+ [cytoplasm] + L-leucine [cytoplasm]. L-leucine transport, vacuoluar, encoded by AVT4.
- H+ [cytoplasm] + L-leucine [cytoplasm] + 1.53047 prot_pool [cytoplasm] => H+ [extracellular] + L-leucine [extracellular]. L-leucine transport (reversible), encoded by BAP2.
- H+ [extracellular] + L-leucine [extracellular] + 1.53047 prot_pool [cytoplasm] => H+ [cytoplasm] + L-leucine [cytoplasm]. L-leucine transport, encoded by BAP2.
- H+ [cytoplasm] + L-leucine [cytoplasm] + 1.5528 prot_pool [cytoplasm] => H+ [extracellular] + L-leucine [extracellular]. L-leucine transport (reversible), encoded by TAT1.
- H+ [extracellular] + L-leucine [extracellular] + 1.5528 prot_pool [cytoplasm] => H+ [cytoplasm] + L-leucine [cytoplasm]. L-leucine transport, encoded by TAT1.
- H+ [cytoplasm] + L-leucine [cytoplasm] + 1.57342 prot_pool [cytoplasm] => H+ [extracellular] + L-leucine [extracellular]. L-leucine transport (reversible), encoded by AGP1.
- H+ [extracellular] + L-leucine [extracellular] + 1.57342 prot_pool [cytoplasm] => H+ [cytoplasm] + L-leucine [cytoplasm]. L-leucine transport, encoded by AGP1.
- H+ [cytoplasm] + L-leucine [cytoplasm] + 1.52134 prot_pool [cytoplasm] => H+ [extracellular] + L-leucine [extracellular]. L-leucine transport (reversible), encoded by BAP3.
- H+ [extracellular] + L-leucine [extracellular] + 1.52134 prot_pool [cytoplasm] => H+ [cytoplasm] + L-leucine [cytoplasm]. L-leucine transport, encoded by BAP3.
- H+ [cytoplasm] + L-leucine [cytoplasm] + 1.6621 prot_pool [cytoplasm] => H+ [extracellular] + L-leucine [extracellular]. L-leucine transport (reversible), encoded by GNP1.
- H+ [extracellular] + L-leucine [extracellular] + 1.6621 prot_pool [cytoplasm] => H+ [cytoplasm] + L-leucine [cytoplasm]. L-leucine transport, encoded by GNP1.
- H+ [cytoplasm] + L-leucine [cytoplasm] + 1.48275 prot_pool [cytoplasm] => H+ [extracellular] + L-leucine [extracellular]. L-leucine transport (reversible), encoded by GAP1.
- H+ [extracellular] + L-leucine [extracellular] + 1.48275 prot_pool [cytoplasm] => H+ [cytoplasm] + L-leucine [cytoplasm]. L-leucine transport, encoded by GAP1.
- H+ [vacuole] + L-alanine [vacuole] => H+ [cytoplasm] + L-alanine [cytoplasm]. L-alanine transport in via proton symport (reversible), no gene assigned.
- H+ [vacuole] + Ala-Leu [vacuole] => H+ [cytoplasm] + Ala-Leu [cytoplasm]. Ala-Leu transport via proton symport (cytosol to vacuole) (reversible), no gene assigned.
- H+ [cytoplasm] + Ala-Leu [cytoplasm] + 1.37421 prot_pool [cytoplasm] => H+ [extracellular] + Ala-Leu [extracellular]. Ala-Leu transport via proton symport (extracellular to cytosol) (reversible), encoded by DAL5.
- H+ [extracellular] + Ala-Leu [extracellular] + 1.37421 prot_pool [cytoplasm] => H+ [cytoplasm] + Ala-Leu [cytoplasm]. Ala-Leu transport via proton symport (extracellular to cytosol), encoded by DAL5.
- H+ [cytoplasm] + Ala-Leu [cytoplasm] + 1.53668 prot_pool [cytoplasm] => H+ [extracellular] + Ala-Leu [extracellular]. Ala-Leu transport via proton symport (extracellular to cytosol) (reversible), encoded by PTR2.
- H+ [extracellular] + Ala-Leu [extracellular] + 1.53668 prot_pool [cytoplasm] => H+ [cytoplasm] + Ala-Leu [cytoplasm]. Ala-Leu transport via proton symport (extracellular to cytosol), encoded by PTR2.
- H+ [cytoplasm] + Ala-Leu [cytoplasm] => H+ [vacuole] + Ala-Leu [vacuole]. Ala-Leu transport via proton symport (cytosol to vacuole), no gene assigned.
- H+ [vacuole] + L-glycine [vacuole] => H+ [cytoplasm] + L-glycine [cytoplasm]. Glycine transport (vacuole) (reversible), no gene assigned.
- H+ [cytoplasm] + L-glycine [cytoplasm] + 1.57342 prot_pool [cytoplasm] => H+ [extracellular] + L-glycine [extracellular]. glycine transport (reversible), encoded by AGP1.
- H+ [extracellular] + L-glycine [extracellular] + 1.57342 prot_pool [cytoplasm] => H+ [cytoplasm] + L-glycine [cytoplasm]. glycine transport, encoded by AGP1.
- H+ [cytoplasm] + L-glycine [cytoplasm] + 1.48275 prot_pool [cytoplasm] => H+ [extracellular] + L-glycine [extracellular]. glycine transport (reversible), encoded by GAP1.
- H+ [extracellular] + L-glycine [extracellular] + 1.48275 prot_pool [cytoplasm] => H+ [cytoplasm] + L-glycine [cytoplasm]. glycine transport, encoded by GAP1.
- H+ [cytoplasm] + L-glycine [cytoplasm] + 1.47706 prot_pool [cytoplasm] => H+ [extracellular] + L-glycine [extracellular]. glycine transport (reversible), encoded by TAT2.
- H+ [extracellular] + L-glycine [extracellular] + 1.47706 prot_pool [cytoplasm] => H+ [cytoplasm] + L-glycine [cytoplasm]. glycine transport, encoded by TAT2.
- H+ [cytoplasm] + L-glycine [cytoplasm] + 1.55348 prot_pool [cytoplasm] => H+ [extracellular] + L-glycine [extracellular]. glycine transport (reversible), encoded by PUT4.
- H+ [extracellular] + L-glycine [extracellular] + 1.55348 prot_pool [cytoplasm] => H+ [cytoplasm] + L-glycine [cytoplasm]. glycine transport, encoded by PUT4.
- H+ [cytoplasm] + L-glycine [cytoplasm] + 1.53787 prot_pool [cytoplasm] => H+ [extracellular] + L-glycine [extracellular]. glycine transport (reversible), encoded by DIP5.
- H+ [extracellular] + L-glycine [extracellular] + 1.53787 prot_pool [cytoplasm] => H+ [cytoplasm] + L-glycine [cytoplasm]. glycine transport, encoded by DIP5.
- L-glycine [cytoplasm] + 0.753749 prot_pool [cytoplasm] => L-glycine [mitochondrion]. glycine transport, encoded by YMC1.
- H+ [mitochondrion] + L-glycine [mitochondrion] + succinyl-CoA [mitochondrion] + 25.0599 prot_pool [cytoplasm] => 5-aminolevulinate [mitochondrion] + carbon dioxide [mitochondrion] + coenzyme A [mitochondrion]. 5-aminolevulinate synthase (EC 2.3.1.37), encoded by HEM1.
- 5-aminolevulinate [mitochondrion] => 5-aminolevulinate [cytoplasm]. 5-aminolevulinate transport (reversible), no gene assigned.
- 5-aminolevulinate [cytoplasm] => 5-aminolevulinate [mitochondrion]. 5-aminolevulinate transport, no gene assigned.
- L-glycine [mitochondrion] + lipoylprotein [mitochondrion] + 0.0391566 prot_pool [cytoplasm] => carbon dioxide [mitochondrion] + S(8)-aminomethyldihydrolipoylprotein [mitochondrion]. glycine-cleavage complex (lipoylprotein) (EC 1.4.4.2, 1.8.1.4, 2.1.2.10), encoded by GCV3 and GCV1 and LPD1 and GCV2.
- H+ [mitochondrion] + S(8)-aminomethyldihydrolipoylprotein [mitochondrion] + THF [mitochondrion] + 0.0391566 prot_pool [cytoplasm] => 5,10-methylenetetrahydrofolate [mitochondrion] + ammonium [mitochondrion] + dihydrolipoylprotein [mitochondrion]. glycine-cleavage complex (lipoylprotein) (EC 1.4.4.2, 1.8.1.4, 2.1.2.10), encoded by GCV3 and GCV1 and LPD1 and GCV2.
- dihydrolipoylprotein [mitochondrion] + NAD [mitochondrion] + 0.0391566 prot_pool [cytoplasm] => H+ [mitochondrion] + lipoylprotein [mitochondrion] + NADH [mitochondrion]. glycine-cleavage complex (lipoylprotein) (EC 1.4.4.2, 1.8.1.4, 2.1.2.10), encoded by GCV3 and GCV1 and LPD1 and GCV2.
- L-glycine [mitochondrion] + 0.753749 prot_pool [cytoplasm] => L-glycine [cytoplasm]. glycine transport (reversible), encoded by YMC1.
- H+ [cytoplasm] + L-glycine [cytoplasm] => H+ [vacuole] + L-glycine [vacuole]. Glycine transport (vacuole), no gene assigned.
- H+ [vacuole] + Ala-Gly [vacuole] => H+ [cytoplasm] + Ala-Gly [cytoplasm]. L-alanylglycine transport via proton antiport (reversible), no gene assigned.
- H+ [cytoplasm] + Ala-Gly [cytoplasm] + 1.37421 prot_pool [cytoplasm] => H+ [extracellular] + Ala-Gly [extracellular]. L-alanylglycine transport via proton antiport (reversible), encoded by DAL5.
- H+ [extracellular] + Ala-Gly [extracellular] + 1.37421 prot_pool [cytoplasm] => H+ [cytoplasm] + Ala-Gly [cytoplasm]. L-alanylglycine transport via proton antiport, encoded by DAL5.
- H+ [cytoplasm] + Ala-Gly [cytoplasm] + 1.53668 prot_pool [cytoplasm] => H+ [extracellular] + Ala-Gly [extracellular]. L-alanylglycine transport via proton antiport (reversible), encoded by PTR2.
- H+ [extracellular] + Ala-Gly [extracellular] + 1.53668 prot_pool [cytoplasm] => H+ [cytoplasm] + Ala-Gly [cytoplasm]. L-alanylglycine transport via proton antiport, encoded by PTR2.
- H+ [cytoplasm] + Ala-Gly [cytoplasm] => H+ [vacuole] + Ala-Gly [vacuole]. L-alanylglycine transport via proton antiport, no gene assigned.
- H+ [vacuole] + Met-Ala [vacuole] => H+ [cytoplasm] + Met-Ala [cytoplasm]. Met-Ala transport via proton symport (cytosol to vacuole) (reversible), no gene assigned.
- H+ [cytoplasm] + Met-Ala [cytoplasm] + 1.37421 prot_pool [cytoplasm] => H+ [extracellular] + Met-Ala [extracellular]. Met-Ala transport via proton symport (extracellular to cytosol) (reversible), encoded by DAL5.
- H+ [extracellular] + Met-Ala [extracellular] + 1.37421 prot_pool [cytoplasm] => H+ [cytoplasm] + Met-Ala [cytoplasm]. Met-Ala transport via proton symport (extracellular to cytosol), encoded by DAL5.
- H+ [cytoplasm] + Met-Ala [cytoplasm] + 1.53668 prot_pool [cytoplasm] => H+ [extracellular] + Met-Ala [extracellular]. Met-Ala transport via proton symport (extracellular to cytosol) (reversible), encoded by PTR2.
- H+ [extracellular] + Met-Ala [extracellular] + 1.53668 prot_pool [cytoplasm] => H+ [cytoplasm] + Met-Ala [cytoplasm]. Met-Ala transport via proton symport (extracellular to cytosol), encoded by PTR2.
- H+ [cytoplasm] + Met-Ala [cytoplasm] => H+ [vacuole] + Met-Ala [vacuole]. Met-Ala transport via proton symport (cytosol to vacuole), no gene assigned.
- L-alanine [mitochondrion] + (sulfur carrier)-SH [mitochondrion] + 0.110355 prot_pool [cytoplasm] => (sulfur carrier)-H [mitochondrion] + L-cysteine [mitochondrion]. L-cysteine:sulfur-acceptor sulfurtransferase (reversible) (EC 2.8.1.7), encoded by NFS1.
- H2O [mitochondrion] + L-cysteine [mitochondrion] + 0.259336 prot_pool [cytoplasm] => ammonium [mitochondrion] + pyruvate [mitochondrion] + hydrogen sulfide [mitochondrion]. L-cysteine hydrogen-sulfide-lyase (deaminating; pyruvate-forming) (EC 4.4.1.28), encoded by IRC7.
- 2-oxobutanoate [mitochondrion] + H+ [mitochondrion] + pyruvate [mitochondrion] + 0.172032 prot_pool [cytoplasm] => (S)-2-acetyl-2-hydroxybutanoate [mitochondrion] + carbon dioxide [mitochondrion]. 2-aceto-2-hydroxybutanoate synthase (EC 2.2.1.6), encoded by ILV2.
- H+ [mitochondrion] + 2 pyruvate [mitochondrion] + 0.50011 prot_pool [cytoplasm] => 2-acetyllactic acid [mitochondrion] + carbon dioxide [mitochondrion]. acetolactate synthase (EC 2.2.1.6), encoded by ILV6 and ILV2.
- 2-acetyllactic acid [mitochondrion] + H+ [mitochondrion] + NADPH [mitochondrion] + 0.673467 prot_pool [cytoplasm] => (R)-2,3-dihydroxy-3-methylbutanoate [mitochondrion] + NADP(+) [mitochondrion]. acetohydroxy acid isomeroreductase (EC 1.1.1.86), encoded by ILV5.
- (R)-2,3-dihydroxy-3-methylbutanoate [mitochondrion] + 0.230361 prot_pool [cytoplasm] => 3-methyl-2-oxobutanoate [mitochondrion] + H2O [mitochondrion]. dihydroxy-acid dehydratase (2,3-dihydroxy-3-methylbutanoate) (EC 4.2.1.9), encoded by ILV3.
- 3-methyl-2-oxobutanoate [mitochondrion] + L-glutamate [mitochondrion] + 0.0112651 prot_pool [cytoplasm] => 2-oxoglutarate [mitochondrion] + L-valine [mitochondrion]. valine transaminase, mitochondiral (reversible) (EC 2.6.1.42), encoded by BAT1.
- 2-oxoglutarate [mitochondrion] + H+ [mitochondrion] + lipoamide [mitochondrion] + 2.18682 prot_pool [cytoplasm] => carbon dioxide [mitochondrion] + S(8)-succinyldihydrolipoamide [mitochondrion]. oxoglutarate dehydrogenase (lipoamide) (EC 1.2.4.2, 1.8.1.4, 2.3.1.61), encoded by KGD2 and LPD1 and KGD1.
- coenzyme A [mitochondrion] + S(8)-succinyldihydrolipoamide [mitochondrion] + 2.18682 prot_pool [cytoplasm] => dihydrolipoamide [mitochondrion] + succinyl-CoA [mitochondrion]. oxoglutarate dehydrogenase (dihydrolipoamide S-succinyltransferase) (EC 1.2.4.2, 1.8.1.4, 2.3.1.61), encoded by KGD2 and LPD1 and KGD1.
- dihydrolipoamide [mitochondrion] + NAD [mitochondrion] + 2.18682 prot_pool [cytoplasm] => H+ [mitochondrion] + lipoamide [mitochondrion] + NADH [mitochondrion]. glycine-cleavage complex (lipoamide) (EC 1.2.4.2, 1.4.4.2, 1.8.1.4, 2.1.2.10, 2.3.1.61), encoded by KGD2 and LPD1 and KGD1.
- ADP [mitochondrion] + phosphate [mitochondrion] + succinyl-CoA [mitochondrion] + 0.11323 prot_pool [cytoplasm] => ATP [mitochondrion] + coenzyme A [mitochondrion] + succinate [mitochondrion]. succinate-CoA ligase (ADP-forming) (EC 6.2.1.5), encoded by LSC2 and LSC1.
- FAD [mitochondrion] + H+ [mitochondrion] + succinate [mitochondrion] + 0.9171 prot_pool [cytoplasm] => FADH2 [mitochondrion] + fumarate [mitochondrion]. fumarate reductase (reversible) (EC 1.3.1.6), encoded by FRD1.
- FADH2 [mitochondrion] + fumarate [mitochondrion] + 0.9171 prot_pool [cytoplasm] => FAD [mitochondrion] + H+ [mitochondrion] + succinate [mitochondrion]. fumarate reductase (EC 1.3.1.6), encoded by FRD1.
- succinate [mitochondrion] + ubiquinone-6 [mitochondrion] + 0.151635 prot_pool [cytoplasm] => fumarate [mitochondrion] + ubiquinol-6 [mitochondrion]. succinate dehydrogenase (ubiquinone-6) (EC 1.3.5.1), encoded by SDH4 and SDH9 and SDH3 and SDH2.
- fumarate [mitochondrion] + ubiquinol-6 [mitochondrion] + 0.495289 prot_pool [cytoplasm] => succinate [mitochondrion] + ubiquinone-6 [mitochondrion]. succinate dehydrogenase (ubiquinone-6) (reversible) (EC 1.3.5.1), encoded by SDH4 and SDH9 and SDH3 and SDH2.
- succinate [mitochondrion] + ubiquinone-6 [mitochondrion] + 0.15254 prot_pool [cytoplasm] => fumarate [mitochondrion] + ubiquinol-6 [mitochondrion]. succinate dehydrogenase (ubiquinone-6) (EC 1.3.5.1), encoded by SDH4 and SDH3 and SDH1 and SDH2.
- fumarate [mitochondrion] + ubiquinol-6 [mitochondrion] + 0.498245 prot_pool [cytoplasm] => succinate [mitochondrion] + ubiquinone-6 [mitochondrion]. succinate dehydrogenase (ubiquinone-6) (reversible) (EC 1.3.5.1), encoded by SDH4 and SDH3 and SDH1 and SDH2.
- succinate [mitochondrion] + ubiquinone-6 [mitochondrion] + 0.149907 prot_pool [cytoplasm] => fumarate [mitochondrion] + ubiquinol-6 [mitochondrion]. succinate dehydrogenase (ubiquinone-6) (EC 1.3.5.1), encoded by SHH4 and SDH9 and SDH3 and SDH2.
- fumarate [mitochondrion] + ubiquinol-6 [mitochondrion] + 0.489646 prot_pool [cytoplasm] => succinate [mitochondrion] + ubiquinone-6 [mitochondrion]. succinate dehydrogenase (ubiquinone-6) (reversible) (EC 1.3.5.1), encoded by SHH4 and SDH9 and SDH3 and SDH2.
- acetyl-CoA [mitochondrion] + succinate [mitochondrion] + 2.2464 prot_pool [cytoplasm] => acetate [mitochondrion] + succinyl-CoA [mitochondrion]. succinyl-CoA:acetate CoA transferase (reversible) (EC 3.1.2.1), encoded by ACH1.
- fumarate [mitochondrion] + succinate [cytoplasm] + 0.798103 prot_pool [cytoplasm] => fumarate [cytoplasm] + succinate [mitochondrion]. succinate-fumarate transport, encoded by SFC1.
- fumarate [cytoplasm] => fumarate [extracellular]. formate transport (reversible), no gene assigned.
- fumarate [extracellular] => fumarate [cytoplasm]. formate transport, no gene assigned.
- fumarate [mitochondrion] + H+ [mitochondrion] + NADH [mitochondrion] + 0.0232459 prot_pool [cytoplasm] => NAD [mitochondrion] + succinate [mitochondrion]. succinate:NAD+ oxidoreductase (EC 1.3.1.6), encoded by OSM1.
- 2-oxoglutarate [mitochondrion] + L-valine [mitochondrion] + 0.00979773 prot_pool [cytoplasm] => 3-methyl-2-oxobutanoate [mitochondrion] + L-glutamate [mitochondrion]. valine transaminase, mitochondiral (EC 2.6.1.42), encoded by BAT1.
- ATP [mitochondrion] + L-glutamate [mitochondrion] + tRNA(Glu) [mitochondrion] + 7.77816 prot_pool [cytoplasm] => AMP [mitochondrion] + diphosphate [mitochondrion] + Glu-tRNA(Glu) [mitochondrion]. glutamyl-tRNA synthetase (EC 6.1.1.17), encoded by MSE1.
- L-glutamate [mitochondrion] + pyruvate [mitochondrion] + 2.13548 prot_pool [cytoplasm] => 2-oxoglutarate [mitochondrion] + L-alanine [mitochondrion]. L-alanine transaminase (reversible) (EC 2.6.1.2), encoded by ALT1.
- 2-oxoglutarate [mitochondrion] + acetyl-CoA [mitochondrion] + H2O [mitochondrion] + 21.8774 prot_pool [cytoplasm] => coenzyme A [mitochondrion] + H+ [mitochondrion] + homocitrate [mitochondrion]. homocitrate synthase (EC 2.3.3.14), encoded by LYS21.
- homocitrate [mitochondrion] + 8.35011 prot_pool [cytoplasm] => but-1-ene-1,2,4-tricarboxylic acid [mitochondrion] + H2O [mitochondrion]. 2-methylcitrate dehydratase (EC 4.2.1.36), encoded by LYS4.
- but-1-ene-1,2,4-tricarboxylic acid [mitochondrion] + H2O [mitochondrion] + 8.35011 prot_pool [cytoplasm] => homocitrate [mitochondrion]. 2-methylcitrate dehydratase (reversible) (EC 4.2.1.36), encoded by LYS4.
- but-1-ene-1,2,4-tricarboxylic acid [mitochondrion] + H2O [mitochondrion] + 9.62033 prot_pool [cytoplasm] => homoisocitrate [mitochondrion]. homoacontinate hydratase (EC 4.2.1.36), encoded by ACO2.
- homoisocitrate [mitochondrion] + 9.62033 prot_pool [cytoplasm] => but-1-ene-1,2,4-tricarboxylic acid [mitochondrion] + H2O [mitochondrion]. homoacontinate hydratase (reversible) (EC 4.2.1.36), encoded by ACO2.
- but-1-ene-1,2,4-tricarboxylic acid [mitochondrion] + H2O [mitochondrion] + 8.35011 prot_pool [cytoplasm] => homoisocitrate [mitochondrion]. homoacontinate hydratase (EC 4.2.1.36), encoded by LYS4.
- homoisocitrate [mitochondrion] + 8.35011 prot_pool [cytoplasm] => but-1-ene-1,2,4-tricarboxylic acid [mitochondrion] + H2O [mitochondrion]. homoacontinate hydratase (reversible) (EC 4.2.1.36), encoded by LYS4.
- homoisocitrate [mitochondrion] + NAD [mitochondrion] + 0.654722 prot_pool [cytoplasm] => 2-oxoadipic acid [mitochondrion] + carbon dioxide [mitochondrion] + NADH [mitochondrion]. homoisocitrate dehydrogenase (EC 1.1.1.87), encoded by LYS12.
- 2-oxoglutarate [mitochondrion] + acetyl-CoA [mitochondrion] + H2O [mitochondrion] + 21.2043 prot_pool [cytoplasm] => coenzyme A [mitochondrion] + H+ [mitochondrion] + homocitrate [mitochondrion]. homocitrate synthase (EC 2.3.3.14), encoded by LYS20.
- (S)-malate [cytoplasm] + 2-oxoglutarate [mitochondrion] + 3.70857 prot_pool [cytoplasm] => (S)-malate [mitochondrion] + 2-oxoglutarate [cytoplasm]. oxoglutarate/malate exchange, encoded by ODC2.